A KEGG organism pathway
Organism: Sphingobium sp. AntQ-1 (Prokaryotes > Bacteria > Alphaproteobacteria > Sphingobium)
The steps and any description are KEGG's general ones. This genome's genes are matched to them by orthology.
Only part of this genome's gene assignments is listed here.

Interactions and regulation (reference wiring, genes placed by orthology)
- Orthophosphate is linked to sphX (relation type not given).
- Capsular polysaccharide is linked to the complex of kpsM + kpsT (relation type not given).
- Lipo-oligosaccharide is linked to cysA_1 (relation type not given).
- Molybdate is linked to the complex of modB + modA (relation type not given).
- Lipoprotein is linked to lolE (relation type not given).
- Lipopolysaccharide is linked to the complex of lptB_1/lptB_2 + lptG + lptF (relation type not given).
- Heme is linked to the complex of ccmA + ccmB (relation type not given).
- Urea is linked to the complex of livF + lptB_3 + livH + amiC (relation type not given).
- Phospholipid is linked to the complex of mlaF/mkl + sphantq_00581 [mlaE] + sphantq_02050 [mlaD] (relation type not given).

Genes
- modB (sphantq_02692): Molybdenum transport system permease protein ModB [K02018]
- modA (sphantq_02694): molybdate transport system substrate-binding protein [K02020]
- sphX (sphantq_02835): phosphate transport system substrate-binding protein [K02040]
- mlaF (sphantq_00582): phospholipid/cholesterol/gamma-HCH transport system ATP-binding protein [K02065]
- mkl (sphantq_02049): phospholipid/cholesterol/gamma-HCH transport system ATP-binding protein [K02065]
- sphantq_00581: hypothetical protein [K02066]
- sphantq_02050: hypothetical protein [K02067]
- ccmA (sphantq_01027): heme exporter protein A [K02193; EC 7.6.2.5]
- ccmB (sphantq_01028): heme exporter protein B [K02194]
- lptB_1 (sphantq_00596): lipopolysaccharide export system ATP-binding protein [K06861; EC 7.5.2.5]
- lptB_2 (sphantq_01421): lipopolysaccharide export system ATP-binding protein [K06861; EC 7.5.2.5]
- lptF (sphantq_02862): lipopolysaccharide export system permease protein [K07091]
- kpsM (sphantq_02670): capsular polysaccharide transport system permease protein [K09688]
- kpsT (sphantq_02671): capsular polysaccharide transport system ATP-binding protein [K09689; EC 7.6.2.12]
- cysA_1 (sphantq_02262): lipooligosaccharide transport system ATP-binding protein [K09695]
- lolE (sphantq_00095): lipoprotein-releasing system permease protein [K09808]
- ftsE (sphantq_02190): cell division transport system ATP-binding protein [K09812]
- lptG (sphantq_02863): lipopolysaccharide export system permease protein [K11720]
- amiC (sphantq_02904): urea transport system substrate-binding protein [K11959]
- livH (sphantq_02905): urea transport system permease protein [K11960]
- lptB_3 (sphantq_02907): urea transport system ATP-binding protein [K11962]
- livF (sphantq_02908): urea transport system ATP-binding protein [K11963]
- cydD (sphantq_00500): ATP-binding cassette, subfamily C, bacterial CydD [K16013]
- atm1 (sphantq_02115): ATP-binding cassette, subfamily B, heavy metal transporter [K24821]

Name of this pathway: ABC transporters - Sphingobium sp. AntQ-1
KEGG pathway spag02010
Class: Environmental Information Processing > Membrane transport
